One subsystem of Path2Models BMID000000141167, a genome-scale metabolic model of Thermobifida fusca (strain YX): 2 reactions and 6 genes.
The model assigns no subsystems; reactions are grouped by the KEGG pathway of their KEGG reaction, so a group may be only a fragment of its pathway. Arrows are two-way because the pipeline did not curate directions.

1. D-alanine:D-alanine ligase (ADP-forming), EC 6.3.2.4
   H(+) + D-alanyl-D-alanine + ADP + phosphate ⇌ 2 D-alanine zwitterion + ATP  (intracellular)
   Genes: TFU_RS03175 or TFU_RS08085 or MetaCyc_GI42_649_MONOMER or MetaCyc_GI42_1644_MONOMER

2. alanine racemase, EC 5.1.1.1
   D-alanine zwitterion ⇌ L-alanine zwitterion  (intracellular)
   Genes: alr or MetaCyc_GI42_2638_MONOMER

Subsystem: D-Alanine metabolism